Carbon fixation in photosynthetic organisms in Gardnerella pickettii 00703C2mash
Subsystem of 698959.3 (emmamglass/Gardnerella_Pangenome), a genome-scale metabolic model of Gardnerella pickettii 00703C2mash. It holds 3 reactions and 4 genes.
The model file names no subsystems; reactions are grouped by the subsystem or pathway that their identifiers have in BiGG, VMH, KEGG or MetaCyc, so a group may be only a fragment of its pathway.
Gene identifiers with a prefix, such as gvg:HMPREF0421_20576, appear to be sequence matches in KEGG and can belong to other species.

1. D-fructose-6-phosphate D-erythrose-4-phosphate-lyase (adding phosphate, acetyl-phosphate-forming), EC 4.1.2.22
   6-O-phosphonato-beta-D-fructofuranose + Phosphate → D-Erythrose4-phosphate + H2O + Acetylphosphate  (cytosol)
   Genes: gvg:HMPREF0421_20576

2. Transketolase, Putative, EC 2.2.1.1
   D-fructose-6-phosphate + Glyceraldehyde3-phosphate ⇌ D-Xylulose5-phosphate + D-Erythrose4-phosphate  (cytosol)
   Genes: gva:HMPREF0424_0902 or apv:Apar_0129

3. Sedoheptulose 1,7-Bisphosphate D-Glyceraldehyde-3-Phosphate-Lyase, EC 4.1.2.-, 4.1.2.13
   Glycerone-phosphate + D-Erythrose4-phosphate ⇌ Sedoheptulose 1,7-bisphosphate  (cytosol)
   Genes: gvg:HMPREF0421_20056

Genes: gvg:HMPREF0421_20576, gva:HMPREF0424_0902, apv:Apar_0129, gvg:HMPREF0421_20056